One subsystem of bin42.fa_assembly.RAST.mdl (vicru93/Community-scale-metabolic-modelling-in-AD), a genome-scale metabolic model of an organism or community that the file does not name: 9 reactions and 2 genes.
The model file names no subsystems; reactions are grouped by the subsystem or pathway that their identifiers have in BiGG, VMH, KEGG or MetaCyc, so a group may be only a fragment of its pathway.

1. L-Tyrosine:2-oxoglutarate aminotransferase, EC 2.6.1.5, 2.6.1.9, 2.6.1.1, 2.6.1.57
   2-Oxoglutarate + L-Tyrosine ⇌ L-Glutamate + p-hydroxyphenylpyruvate  (cytosol)
   Genes: (bin42.fa_assembly.RAST.CDS.1473 and bin42.fa_assembly.RAST.CDS.1646) or (bin42.fa_assembly.RAST.CDS.1473 and bin42.fa_assembly.RAST.CDS.1646)

2. all-trans-octaprenyl-diphosphate:4-hydroxybenzoate 3-octaprenyltransferase, EC 2.5.1.-, 2.5.1.39
   4-Hydroxybenzoate + Farnesylfarnesylgeraniol → 3-Octaprenyl-4-hydroxybenzoate + PPi + H+  (cytosol)

3. 3-octaprenyl-4-hydroxybenzoate carboxy-lyase, EC 4.1.1.-
   H+ + 3-Octaprenyl-4-hydroxybenzoate → CO2 + 2-Octaprenylphenol  (cytosol)

4. Chorismate hydroxymutase, EC 5.4.99.6, 5.4.4.2
   Chorismate → Isochorismate  (cytosol)

5. 2-succinyl-5-enolpyruvyl-6-hydroxy-3-cyclohexene-1-carboxylate synthase, EC 2.2.1.9
   2-Oxoglutarate + H+ + Isochorismate → CO2 + 2-Succinyl-5-enolpyruvyl-6-hydroxy-3-cyclohexene-1-carboxylate  (cytosol)

6. 2-succinyl-6-hydroxy-2,4-cyclohexadiene-1-carboxylate synthase, EC 4.2.99.20
   2-Succinyl-5-enolpyruvyl-6-hydroxy-3-cyclohexene-1-carboxylate → SHCHC + Pyruvate  (cytosol)

7. (1R,6R)-6-hydroxy-2-succinylcyclohexa-2,4-diene-1-carboxylate hydrolyase (2-succinylbenzoate-forming), EC 4.2.1.113
   SHCHC → H2O + Succinylbenzoate  (cytosol)

8. O-Succinylbenzoate:CoA ligase (AMP-forming), EC 6.2.1.26
   Succinylbenzoate + ATP + CoA → PPi + AMP + H+ + Succinylbenzoyl-CoA  (cytosol)

9. S-adenosyl-L-methionine:3-(all-trans-octaprenyl)benzene-1,2-diol 2-O-methyltransferase, EC 2.1.1.222
   S-Adenosyl-L-methionine + 2-Octaprenyl-6-hydroxyphenol → S-Adenosyl-homocysteine + H+ + 2-Octaprenyl-6-methoxyphenol  (cytosol)

Subsystem: Ubiquinone and other terpenoid-quinone biosynthesis